Pyruvate metabolism in Dactylococcopsis salina PCC 8305
Subsystem of KBase model GCF_000317615.1, a genome-scale metabolic model of Dactylococcopsis salina PCC 8305. It holds 8 reactions and 8 genes.
The model file names no subsystems; reactions are grouped by the subsystem or pathway that their identifiers have in BiGG, VMH, KEGG or MetaCyc, so a group may be only a fragment of its pathway.

1. phosphate:oxaloacetate carboxy-lyase (adding phosphate;phosphoenolpyruvate-forming) (rxn00251_c0), EC 4.1.1.31
   Phosphate + Oxaloacetate + H+ ⇌ H2O + CO2 + Phosphoenolpyruvate  (cytosol)
   Genes: DACSA_RS08730

2. Acetyl phosphate phosphohydrolase (rxn00227_c0), EC 3.6.1.7
   H2O + Acetylphosphate → Phosphate + Acetate + H+  (cytosol)
   Genes: DACSA_RS05560

3. (S)-Malate:NADP+ oxidoreductase(oxaloacetate-decarboxylating) (rxn00161_c0), EC 1.1.1.40
   NADP + L-Malate → NADPH + CO2 + Pyruvate  (cytosol)
   Genes: DACSA_RS05905

4. (R)-Lactate:ferricytochrome-c 2-oxidoreductase (rxn00146_c0), EC 1.1.2.4
   2 Cytochrome c3+ + D-Lactate ⇌ Pyruvate + 2 H+ + 2 Cytochrome c2+  (cytosol)
   Genes: DACSA_RS11245

5. ATP:pyruvate,water phosphotransferase (rxn00147_c0), EC 2.7.9.2
   H2O + ATP + Pyruvate → Phosphate + AMP + Phosphoenolpyruvate + 3 H+  (cytosol)
   Genes: DACSA_RS11410

6. (R)-Lactate:NAD+ oxidoreductase (rxn00500_c0), EC 1.1.1.28
   NAD + D-Lactate ⇌ NADH + Pyruvate + H+  (cytosol)
   Genes: DACSA_RS11245

7. Acetyl-CoA:formate C-acetyltransferase (rxn00157_c0), EC 2.3.1.54
   Acetyl-CoA + Formate ⇌ CoA + Pyruvate  (cytosol)
   Genes: DACSA_RS08760 or DACSA_RS08765

8. (R)-S-Lactoylglutathione hydrolase (rxn01274_c0), EC 3.1.2.6
   H2O + (R)-S-Lactoylglutathione → GSH + H+ + D-Lactate  (cytosol)
   Genes: DACSA_RS02730

Genes: DACSA_RS11245, DACSA_RS11410, DACSA_RS08730, DACSA_RS05560, DACSA_RS05905, DACSA_RS02730, DACSA_RS08760, DACSA_RS08765